One subsystem of Enterobacter-Hormaechei (paromita98/RECONSTRUCTION-OF-GENOME-SCALE-METABOLIC-MODEL), a genome-scale metabolic model of Enterobacter hormaechei: 3 reactions and 1 gene.

1. 5,10-methylenetetrahydrofolate:NADP+ oxidoreductase, EC 1.5.1.5
   NADP + 5-10-Methylenetetrahydrofolate <-> NADPH + 5-10-Methenyltetrahydrofolate  (cytosol)
   Genes: NZ_CP035385_1_1121555_1120695
   KEGG R01220; MetaNetX MNXR101749

2. 5,10-Methenyltetrahydrofolate 5-hydrolase(decyclizing), EC 3.5.4.9
   H2O + 5-10-Methenyltetrahydrofolate <-> H+ + 10-Formyltetrahydrofolate  (cytosol)
   Genes: NZ_CP035385_1_1121555_1120695
   KEGG R01655; MetaNetX MNXR101748

3. 10-Formyltetrahydrofolate amidohydrolase, EC 3.5.1.10
   H2O + 10-Formyltetrahydrofolate -> H+ + Formate + Tetrahydrofolate  (cytosol)
   KEGG R00944; MetaNetX MNXR99669

Subsystem: formaldehyde oxidation VII (THF pathway)